73030.0 (lanl/friendlyNets): Vitamin B6 metabolism
Organism: Dechloromonas agitata
5 reactions and 5 genes.
The model file names no subsystems; reactions are grouped by the subsystem or pathway that their identifiers have in BiGG, VMH, KEGG or MetaCyc, so a group may be only a fragment of its pathway.

1. pyridoxine 5'-phosphate synthase (rxn04070_c0), EC 2.6.99.2
   1-deoxy-D-xylulose5-phosphate + 3-Amino-2-oxopropyl phosphate -> Pyridoxine phosphate + 2 H2O + Phosphate + H+  (cytosol)
   Genes: MBF1165395.1

2. D-erythrose 4-phosphate:NAD+ oxidoreductase (rxn01331_c0), EC 1.2.1.72
   D-Erythrose4-phosphate + H2O + NAD -> 4-Phosphoerythronate + NADH + 2 H+  (cytosol)
   Genes: MBF1164888.1

3. NAD-dependent threonine 4-phosphate dehydrogenase (rxn03951_c0), EC 1.1.1.262
   4-(Phosphonooxy)-threonine + NAD <-> 2-Amino-3-oxo-4-phosphonooxybutyrate + NADH + H+  (cytosol)
   Genes: MBF1163980.1

4. O-Phospho-4-hydroxy-L-threonine phospho-lyase (adding water) (rxn03446_c0), EC 4.2.3.1
   H2O + 4-(Phosphonooxy)-threonine -> 4-Hydroxy-L-threonine + Phosphate  (cytosol)
   Genes: MBF1164923.1

5. O-Phospho-4-hydroxy-L-threonine:2-oxoglutarate aminotransferase (rxn03445_c0), EC 2.6.1.52
   2-Oxoglutarate + 4-(Phosphonooxy)-threonine <-> 2-Oxo-3-hydroxy-4-phosphobutanoate + L-Glutamate  (cytosol)
   Genes: MBF1165463.1